860.19 (emmamglass/Bacterial_Pathogens_GENRE_Database): Benzoate degradation
Organism: Fusobacterium periodonticum
4 reactions and 4 genes.
The model file names no subsystems; reactions are grouped by the subsystem or pathway that their identifiers have in BiGG, VMH, KEGG or MetaCyc, so a group may be only a fragment of its pathway.
Gene identifiers with a prefix, such as fpei:C4N17_05130, appear to be sequence matches in KEGG and can belong to other species.

reaction | equation | compartment | EC | gene rule | PMID
rxn34632_c: (S)-3-Hydroxybutanoyl-CoA:NADP+ oxidoreductase | NADPH + H+ + Acetoacetyl-CoA <-> (S)-3-Hydroxybutyryl-CoA + NADP | cytosol | 1.1.1.157 | fpei:C4N17_05130 | -
rxn19825_c: Glutaconyl Coenzyme A Decarboxylase | Glutaconyl-1-CoA + H+ -> Crotonyl-CoA + CO2 | cytosol | 4.1.1.70, 7.2.4.e | fpei:C4N17_03505 | -
rxn15641_c: 2,5-Dihydro-5-oxofuran-2-acetate lyase (decyclizing) | cis,cis-Muconate + H+ <-> (+)-Muconolactone | cytosol | 5.5.1.1 | rer:RER_54220 | -
rxn02483_c: 4-Carboxymuconolactone carboxy-lyase | 4-Carboxymuconolactone + H+ -> 3-oxoadipate-enol-lactone + CO2 | cytosol | 4.1.1.44 | vbc:C5Q97_18630 | -